Glycine and Serine Metabolism in an organism or community that the file does not name
Subsystem of GCF_964252575.1 (pascalaldo/bigg_models_data), a genome-scale metabolic model of an organism or community that the file does not name. It holds 9 reactions and 16 genes.
The model file names no subsystems; reactions are grouped by the subsystem or pathway that their identifiers have in BiGG, VMH, KEGG or MetaCyc, so a group may be only a fragment of its pathway.

reaction | equation | compartment | EC | gene rule | PMID
D-serine dehydrogenase | NADP+ + D-Serine <-> 2-Aminomalonate semialdehyde + H+ + NADPH | cytosol | - | CLOINNGCF_964252575_10105 | -
L-serine dehydrogenase | NADP+ + L-Serine <-> 2-Aminomalonate semialdehyde + H+ + NADPH | cytosol | 1.1.1.276 | CLOINNGCF_964252575_10105 | -
Glycerate kinase | ATP + (R)-Glycerate -> D-Glycerate 2-phosphate + ADP + H+ | cytosol | 2.7.1.165, 2.7.1.31 | CLOINNGCF_964252575_07355 | -
Homoserine dehydrogenase  NADH   irreversible | L-Aspartate 4-semialdehyde + H+ + NADH -> L-Homoserine + NAD+ | cytosol | 1.1.1.3 | CLOINNGCF_964252575_15265 | -
Phosphoglycerate dehydrogenase | 3-Phospho-D-glycerate + NAD+ -> 3-Phosphohydroxypyruvate + H+ + NADH | cytosol | 1.1.1.95 | CLOINNGCF_964252575_01915 or CLOINNGCF_964252575_02030 or CLOINNGCF_964252575_05010 or CLOINNGCF_964252575_05770 or CLOINNGCF_964252575_10600 or CLOINNGCF_964252575_11870 or CLOINNGCF_964252575_16875 | -
Phosphoserine transaminase | 3-Phosphohydroxypyruvate + L-Glutamate -> 2-Oxoglutarate + O-Phospho-L-serine | cytosol | 2.6.1.52 | CLOINNGCF_964252575_05765 | -
Phosphoserine phosphatase (L-serine) | H2O + O-Phospho-L-serine -> Phosphate + L-Serine | cytosol | 3.1.3.3 | CLOINNGCF_964252575_06685 | -
Glycine hydroxymethyltransferase, reversible | L-Serine + 5,6,7,8-Tetrahydrofolate <-> Glycine + H2O + 5,10-Methylenetetrahydrofolate | cytosol | 2.1.2.1 | CLOINNGCF_964252575_02235 | -
L-serine deaminase | L-Serine -> Ammonium + Pyruvate | cytosol | 4.3.1.15, 4.3.1.17, 4.3.1.19 | CLOINNGCF_964252575_12140 or CLOINNGCF_964252575_14095 or CLOINNGCF_964252575_15155 | -